Nucleotide metabolism - Natranaerobius thermophilus
KEGG pathway nth01232
Organism: Natranaerobius thermophilus (Prokaryotes > Bacteria > Clostridia > Natranaerobius)
Projected from a reference pathway through KEGG orthologs, so not all of it need apply to this organism.
Class: Pathway map

Guanine ribonucleotide biosynthesis, IMP => GDP,GTP (module M00050, complete in this genome):
(1) IMP => Xanthosine 5'-phosphate. IMP + NAD+ + H2O <=> Xanthosine 5'-phosphate + NADH + H+ (R01130, EC 1.1.1.205). Catalysed by IMP dehydrogenase: Nther_0029.
(2) Xanthosine 5'-phosphate => GMP. ATP + Xanthosine 5'-phosphate + Ammonia <=> AMP + Diphosphate + GMP (R01230, EC 6.3.5.2). Catalysed by GMP synthase (glutamine-hydrolysing): Nther_0452. Alternatively: ATP + Xanthosine 5'-phosphate + L-Glutamine + H2O <=> AMP + Diphosphate + GMP + L-Glutamate (R01231, EC 6.3.5.2). Catalysed by GMP synthase (glutamine-hydrolysing): Nther_0452.
(3) GMP <=> GDP. ATP + GMP <=> ADP + GDP (R00332, EC 2.7.4.8). Catalysed by guanylate kinase: Nther_1329.
(4) GDP <=> GTP. ATP + GDP <=> ADP + GTP (R00330, EC 2.7.4.6). Catalysed by nucleoside-diphosphate kinase: Nther_1605.

Pyrimidine ribonucleotide biosynthesis, UMP => UDP/UTP,CDP/CTP (module M00052, complete in this genome):
(1) UMP <=> UDP. ATP + UMP <=> ADP + UDP (R00158, EC 2.7.4.22). Catalysed by uridylate kinase: Nther_1429.
(2) UDP <=> UTP. ATP + UDP <=> ADP + UTP (R00156, EC 2.7.4.6). Catalysed by nucleoside-diphosphate kinase: Nther_1605.
(3) UTP => CTP. ATP + UTP + Ammonia <=> ADP + Orthophosphate + CTP (R00571, EC 6.3.4.2). Catalysed by CTP synthase: Nther_2887. Alternatively: ATP + UTP + L-Glutamine + H2O <=> ADP + Orthophosphate + CTP + L-Glutamate (R00573, EC 6.3.4.2). Catalysed by CTP synthase: Nther_2887.
(4) CTP <=> CDP. ATP + CDP <=> ADP + CTP (R00570, EC 2.7.4.6). Catalysed by nucleoside-diphosphate kinase: Nther_1605.

Adenine ribonucleotide biosynthesis, IMP => ADP,ATP (module M00049, complete in this genome):
(1) IMP => N6-(1,2-Dicarboxyethyl)-AMP. GTP + IMP + L-Aspartate <=> GDP + Orthophosphate + N6-(1,2-Dicarboxyethyl)-AMP (R01135, EC 6.3.4.4). Catalysed by adenylosuccinate synthase: Nther_2909.
(2) N6-(1,2-Dicarboxyethyl)-AMP => AMP. N6-(1,2-Dicarboxyethyl)-AMP <=> Fumarate + AMP (R01083, EC 4.3.2.2). Catalysed by adenylosuccinate lyase: Nther_0455.
(3) AMP <=> ADP. ATP + AMP <=> 2 ADP (R00127, EC 2.7.4.3). Catalysed by adenylate kinase: Nther_0215.
(4) ADP <=> ATP. ATP + NDP <=> ADP + Nucleoside triphosphate (R00331, EC 2.7.4.6). Catalysed by nucleoside-diphosphate kinase: Nther_1605.

Deoxyribonucleotide biosynthesis, ADP/GDP/CDP/UDP => dATP/dGTP/dCTP/dUTP (module M00053, partly present):
(1) ADP => dADP. dADP + Thioredoxin disulfide + H2O <=> Thioredoxin + ADP (R02017, EC 1.17.4.1). Catalysed by ribonucleoside-diphosphate reductase alpha chain: Nther_0149.
(2) dADP <=> dATP. ATP + dADP <=> ADP + dATP (R01137, EC 2.7.4.6). Catalysed by nucleoside-diphosphate kinase: Nther_1605.
(3) New starting compound: GDP => dGDP. dGDP + Thioredoxin disulfide + H2O <=> GDP + Thioredoxin (R02019, EC 1.17.4.1). Catalysed by ribonucleoside-diphosphate reductase alpha chain: Nther_0149.
(4) dGDP <=> dGTP. ATP + dGDP <=> ADP + dGTP (R01857, EC 2.7.4.6). Catalysed by nucleoside-diphosphate kinase: Nther_1605.
(5) New starting compound: CDP => dCDP. dCDP + Thioredoxin disulfide + H2O <=> Thioredoxin + CDP (R02024, EC 1.17.4.1). Catalysed by ribonucleoside-diphosphate reductase alpha chain: Nther_0149.
(6) dCDP <=> dCTP. ATP + dCDP <=> ADP + dCTP (R02326, EC 2.7.4.6). Catalysed by nucleoside-diphosphate kinase: Nther_1605.
(7) New starting compound: UDP <=> dUDP. dUDP + Thioredoxin disulfide + H2O <=> Thioredoxin + UDP (R02018, EC 1.17.4.1). Catalysed by ribonucleoside-diphosphate reductase alpha chain: Nther_0149.
(8) dUDP <=> dUTP. ATP + dUDP <=> ADP + dUTP (R02331, EC 2.7.4.6). Catalysed by nucleoside-diphosphate kinase: Nther_1605.

Pyrimidine deoxyribonucleotide biosynthesis, UDP => dTTP (module M00938, partly present):
(1) UDP <=> dUDP. Reaction R02018 (Nther_0149), as in step 7 of module M00053.
(2) dUDP <=> dUTP. Reaction R02331 (Nther_1605), as in step 8 of module M00053.
(3) dUTP => dUMP. dUTP + H2O <=> dUMP + Diphosphate (R02100, EC 3.6.1.23). Catalysed by dUTP diphosphatase: Nther_1970.
(4) dUMP => dTMP. 5,10-Methylenetetrahydrofolate + dUMP + NADPH + H+ <=> Tetrahydrofolate + dTMP + NADP+ (R06613, EC 2.1.1.148). Catalysed by thymidylate synthase (FAD): Nther_0173.
(5) dTMP => dTDP. ATP + dTMP <=> ADP + dTDP (R02094, EC 2.7.4.9). Catalysed by dTMP kinase: Nther_0033.
(6) dTDP <=> dTTP. ATP + dTDP <=> ADP + dTTP (R02093, EC 2.7.4.6). Catalysed by nucleoside-diphosphate kinase: Nther_1605.

Adenine ribonucleotide degradation, AMP => Urate (module M00958, partly present):
(1) AMP => IMP. Reaction R00181. No gene is listed for this step.
(2) IMP => Inosine. IMP + H2O <=> Inosine + Orthophosphate (R01126, EC 3.1.3.5). Catalysed by 5'/3'-nucleotidase: Nther_1598.
(3) From the substrate of step 1: AMP => Adenosine. AMP + H2O <=> Adenosine + Orthophosphate (R00183, EC 3.1.3.5). Catalysed by 5'/3'-nucleotidase: Nther_1598.
(4) Adenosine => Inosine. Adenosine + H2O <=> Inosine + Ammonia (R01560, EC 3.5.4.4). Catalysed by purine-nucleoside/S-methyl-5'-thioadenosine phosphorylase / adenosine deaminase: Nther_1313.
(5) Inosine <=> Hypoxanthine. Inosine + Orthophosphate <=> Hypoxanthine + alpha-D-Ribose 1-phosphate (R01863, EC 2.4.2.1). Catalysed by purine-nucleoside phosphorylase: Nther_1666; purine-nucleoside/S-methyl-5'-thioadenosine phosphorylase / adenosine deaminase: Nther_1313.
(6) Hypoxanthine => Xanthine. Reaction R01768 or R01769. No gene is listed for this step.
(7) Xanthine => Urate. Reaction R02103 or R02107. No gene is listed for this step.

Guanine ribonucleotide degradation, GMP => Urate (module M00959, partly present):
(1) GMP => Guanosine. GMP + H2O <=> Guanosine + Orthophosphate (R01227, EC 3.1.3.5). Catalysed by 5'/3'-nucleotidase: Nther_1598.
(2) Guanosine <=> Guanine. Guanosine + Orthophosphate <=> Guanine + alpha-D-Ribose 1-phosphate (R02147, EC 2.4.2.1). Catalysed by purine-nucleoside phosphorylase: Nther_1666; purine-nucleoside/S-methyl-5'-thioadenosine phosphorylase / adenosine deaminase: Nther_1313.
(3) Guanine => Xanthine. Reaction R01676. No gene is listed for this step.
(4) Xanthine => Urate. Reaction R02103 or R02107. No gene is listed for this step.

Further reactions:
- Adenine <=> AMP. AMP + Diphosphate <=> Adenine + 5-Phospho-alpha-D-ribose 1-diphosphate (R00190, EC 2.4.2.7). Catalysed by adenine phosphoribosyltransferase: Nther_0946.
- Hypoxanthine => IMP. IMP + Diphosphate <=> Hypoxanthine + 5-Phospho-alpha-D-ribose 1-diphosphate (R01132, EC 2.4.2.8). Catalysed by hypoxanthine phosphoribosyltransferase: Nther_0080.
- dGTP => Deoxyguanosine. dGTP + H2O <=> Deoxyguanosine + Triphosphate (R01856, EC 3.1.5.1). Catalysed by dGTPase: Nther_1213.
- dGMP => Deoxyguanosine. dGMP + H2O <=> Deoxyguanosine + Orthophosphate (R01968, EC 3.1.3.5). Catalysed by 5'/3'-nucleotidase: Nther_1598.
- Deoxyguanosine <=> Guanine. Deoxyguanosine + Orthophosphate <=> Guanine + 2-Deoxy-D-ribose 1-phosphate (R01969, EC 2.4.2.1). Catalysed by purine-nucleoside phosphorylase: Nther_1666.
- Guanine => GMP. GMP + Diphosphate <=> Guanine + 5-Phospho-alpha-D-ribose 1-diphosphate (R01229, EC 2.4.2.8). Catalysed by hypoxanthine phosphoribosyltransferase: Nther_0080.
- dGMP <=> dGDP. ATP + dGMP <=> ADP + dGDP (R02090, EC 2.7.4.8). Catalysed by guanylate kinase: Nther_1329.
- Uracil => UMP. UMP + Diphosphate <=> Uracil + 5-Phospho-alpha-D-ribose 1-diphosphate (R00966, EC 2.4.2.9). Catalysed by uracil phosphoribosyltransferase: Nther_2857; pyrimidine operon attenuation protein / uracil phosphoribosyltransferase: Nther_2766.
- UMP => Uridine. UMP + H2O <=> Uridine + Orthophosphate (R00963, EC 3.1.3.5). Catalysed by 5'/3'-nucleotidase: Nther_1598.
- Uridine <=> Uracil. Uridine + Orthophosphate <=> Uracil + alpha-D-Ribose 1-phosphate (R01876, EC 2.4.2.2). Catalysed by pyrimidine-nucleoside phosphorylase: Nther_1665.
- CMP => Cytidine. CMP + H2O <=> Cytidine + Orthophosphate (R00511, EC 3.1.3.5). Catalysed by 5'/3'-nucleotidase: Nther_1598.
- CMP <=> CDP. ATP + CMP <=> ADP + CDP (R00512, EC 2.7.4.25). Catalysed by CMP/dCMP kinase: Nther_1640.
- Cytidine => Uridine. Cytidine + H2O <=> Uridine + Ammonia (R01878, EC 3.5.4.5). Catalysed by cytidine deaminase: Nther_1203.
- Cytidine <=> Cytosine. Cytidine + Orthophosphate <=> Cytosine + alpha-D-Ribose 1-phosphate (R02296, EC 2.4.2.2). Catalysed by pyrimidine-nucleoside phosphorylase: Nther_1665.
- dCMP => dUMP. dCMP + H2O <=> dUMP + Ammonia (R01663, EC 3.5.4.12). Catalysed by dCMP deaminase: Nther_2856.
- dUMP => dUDP. ATP + dUMP <=> ADP + dUDP (R02098, EC 2.7.4.9). Catalysed by dTMP kinase: Nther_0033.
- dUMP => Deoxyuridine. dUMP + H2O <=> Deoxyuridine + Orthophosphate (R02102, EC 3.1.3.5). Catalysed by 5'/3'-nucleotidase: Nther_1598.
- Deoxyuridine => dUMP. ATP + Deoxyuridine <=> ADP + dUMP (R02099, EC 2.7.1.21). Catalysed by thymidine kinase: Nther_1760.
- dCMP => Deoxycytidine. dCMP + H2O <=> Deoxycytidine + Orthophosphate (R01664, EC 3.1.3.5). Catalysed by 5'/3'-nucleotidase: Nther_1598.
- dCMP <=> dCDP. ATP + dCMP <=> ADP + dCDP (R01665, EC 2.7.4.25). Catalysed by CMP/dCMP kinase: Nther_1640.
- Deoxycytidine => Deoxyuridine. Deoxycytidine + H2O <=> Deoxyuridine + Ammonia (R02485, EC 3.5.4.5). Catalysed by cytidine deaminase: Nther_1203.
- dTMP => Thymidine. dTMP + H2O <=> Thymidine + Orthophosphate (R01569, EC 3.1.3.5). Catalysed by 5'/3'-nucleotidase: Nther_1598.
- Thymidine => dTMP. ATP + Thymidine <=> ADP + dTMP (R01567, EC 2.7.1.21). Catalysed by thymidine kinase: Nther_1760.
- Thymidine <=> Thymine. Thymidine + Orthophosphate <=> Thymine + 2-Deoxy-D-ribose 1-phosphate (R01570, EC 2.4.2.2). Catalysed by pyrimidine-nucleoside phosphorylase: Nther_1665.
- dTTP => dTMP. dTTP + H2O <=> dTMP + Diphosphate (R11323, EC 3.6.1.-). Catalysed by nucleoside triphosphate pyrophosphatase: Nther_0513.
- Adenosine <=> Adenine. Adenosine + Orthophosphate <=> Adenine + alpha-D-Ribose 1-phosphate (R01561, EC 2.4.2.1). Catalysed by purine-nucleoside phosphorylase: Nther_1666; purine-nucleoside/S-methyl-5'-thioadenosine phosphorylase / adenosine deaminase: Nther_1313.
- Xanthine => Xanthosine 5'-phosphate. Xanthosine 5'-phosphate + Diphosphate <=> Xanthine + 5-Phospho-alpha-D-ribose 1-diphosphate (R02142, EC 2.4.2.8). Catalysed by hypoxanthine phosphoribosyltransferase: Nther_0080.
- Xanthosine 5'-phosphate => Xanthosine. Xanthosine 5'-phosphate + H2O <=> Xanthosine + Orthophosphate (R02719, EC 3.1.3.5). Catalysed by 5'/3'-nucleotidase: Nther_1598.
- Xanthosine <=> Xanthine. Xanthosine + Orthophosphate <=> Xanthine + alpha-D-Ribose 1-phosphate (R02297, EC 2.4.2.1). Catalysed by purine-nucleoside phosphorylase: Nther_1666.
- ATP => ADP. ATP + H2O <=> ADP + Orthophosphate (R00086, EC 3.6.1.15). Catalysed by nucleoside-triphosphatase: Nther_0640.
- ATP => dATP. ATP + Formate <=> dATP + CO2 + H2O (R11634, EC 1.1.98.6). Catalysed by ribonucleoside-triphosphate reductase (formate): Nther_0127.
- GTP => dGTP. GTP + Formate <=> dGTP + CO2 + H2O (R11633, EC 1.1.98.6). Catalysed by ribonucleoside-triphosphate reductase (formate): Nther_0127.
- UTP => UMP. UTP + H2O <=> UMP + Diphosphate (R00662, EC 3.6.1.-). Catalysed by nucleoside triphosphate pyrophosphatase: Nther_0513.
- UTP => dUTP. UTP + Formate <=> dUTP + CO2 + H2O (R11635, EC 1.1.98.6). Catalysed by ribonucleoside-triphosphate reductase (formate): Nther_0127.
- CTP => CMP. CTP + H2O <=> CMP + Diphosphate (R00515, EC 3.6.1.-). Catalysed by nucleoside triphosphate pyrophosphatase: Nther_0513.
- CTP => dCTP. CTP + Formate <=> dCTP + CO2 + H2O (R11636, EC 1.1.98.6). Catalysed by ribonucleoside-triphosphate reductase (formate): Nther_0127.
- XTP => Xanthosine 5'-phosphate. XTP + H2O <=> Xanthosine 5'-phosphate + Diphosphate (R02720, EC 3.6.1.66). Catalysed by XTP/dITP diphosphohydrolase: Nther_1950.
- dIDP <=> dITP. ATP + dIDP <=> ADP + dITP (R03530, EC 2.7.4.6). Catalysed by nucleoside-diphosphate kinase: Nther_1605.
- dITP => 2'-Deoxyinosine 5'-phosphate. dITP + H2O <=> 2'-Deoxyinosine 5'-phosphate + Diphosphate (R03531, EC 3.6.1.66). Catalysed by XTP/dITP diphosphohydrolase: Nther_1950.
- 2'-Deoxyinosine 5'-phosphate => Deoxyinosine. 2'-Deoxyinosine 5'-phosphate + H2O <=> Deoxyinosine + Orthophosphate (R12958, EC 3.1.3.5). Catalysed by 5'/3'-nucleotidase: Nther_1598.
- Deoxyinosine <=> Hypoxanthine. Deoxyinosine + Orthophosphate <=> Hypoxanthine + 2-Deoxy-D-ribose 1-phosphate (R02748, EC 2.4.2.1). Catalysed by purine-nucleoside phosphorylase: Nther_1666.
- IDP <=> ITP. ATP + IDP <=> ADP + ITP (R00722, EC 2.7.4.6). Catalysed by nucleoside-diphosphate kinase: Nther_1605.
- dAMP <=> dADP. ATP + dAMP <=> ADP + dADP (R01547, EC 2.7.4.3). Catalysed by adenylate kinase: Nther_0215.
- dAMP => Deoxyadenosine. dAMP + H2O <=> Deoxyadenosine + Orthophosphate (R02088, EC 3.1.3.5). Catalysed by 5'/3'-nucleotidase: Nther_1598.
- Deoxyadenosine <=> Adenine. Deoxyadenosine + Orthophosphate <=> Adenine + 2-Deoxy-D-ribose 1-phosphate (R02557, EC 2.4.2.1). Catalysed by purine-nucleoside phosphorylase: Nther_1666.

Modules complete in this genome:
- Adenine ribonucleotide biosynthesis, IMP => ADP,ATP (M00049)
- Guanine ribonucleotide biosynthesis, IMP => GDP,GTP (M00050)
- Pyrimidine ribonucleotide biosynthesis, UMP => UDP/UTP,CDP/CTP (M00052)
